A KEGG organism pathway
Organism: Nocardioides sp. JQ2195 (Prokaryotes > Bacteria > Actinomycetota > Nocardioides)
Projected from a reference pathway through KEGG orthologs, so not all of it need apply to this organism.
Only part of this genome's gene assignments is listed here.

Genes
* ncot_05940: ribonuclease III [K03685; EC 3.1.26.3]
* ncot_06230: RIO kinase 1 [K07178; EC 2.7.11.1]
* orn (ncot_05020): oligoribonuclease [K13288; EC 3.1.-.-]

Name of this pathway: Ribosome biogenesis in eukaryotes - Nocardioides sp. JQ2195
KEGG pathway noca03008
Class: Genetic Information Processing > Translation

Ribosomes are the cellular factories responsible for making proteins. In eukaryotes, ribosome biogenesis involves the production and correct assembly of four rRNAs and about 80 ribosomal proteins. It requires hundreds of factors not present in the mature particle. In the absence of these proteins, ribosome biogenesis is stalled and cell growth is terminated even under optimal growth conditions. The primary pre-rRNA transcript is assembled into the 90S pre-ribosome, which contains both 40S and 60S assembly factors. Within this complex, the pre-rRNA is cleaved. pre-60S ribosomes are subjected to several sequential processing steps in the nucleoplasm involving numerous assembly intermediates before it is exported to the cytoplasm and matured into the 60S ribosomal subunit. The pre-40S ribosome is matured to the small ribosomal subunit in the cytoplasm by cleavage.
